Cardiolipin Biosynthesis CL(18:4(6Z,9Z,12Z,15Z)/16:1(9Z)/16:0/16:0) (SMP0297347)

Organism: Mus musculus
Category: Metabolite Pathway / Metabolic

Summary:
Cardiolipin (CL) is an important component of the inner mitochondrial membrane where it constitutes about 20% of the total lipid composition. It is essential for the optimal function of numerous enzymes that are involved in mitochondrial energy metabolism (Wikipedia). Cardiolipin biosynthesis occurs mainly in the mitochondria, but there also exists an alternative synthesis route for CDP-diacylglycerol that takes place in the endoplasmic reticulum. This second route may supplement this pathway. All membrane-localized enzymes are coloured dark green in the image. First, dihydroxyacetone phosphate (or glycerone phosphate) from glycolysis is used by the cytosolic enzyme glycerol-3-phosphate dehydrogenase [NAD(+)] to synthesize sn-glycerol 3-phosphate. Second, the mitochondrial outer membrane enzyme glycerol-3-phosphate acyltransferase esterifies an acyl-group to the sn-1 position of sn-glycerol 3-phosphate to form 1-acyl-sn-glycerol 3-phosphate (lysophosphatidic acid or LPA). Third, the enzyme 1-acyl-sn-glycerol-3-phosphate acyltransferase converts LPA into phosphatidic acid (PA or 1,2-diacyl-sn-glycerol 3-phosphate) by esterifying an acyl-group to the sn-2 position of the glycerol backbone. PA is then transferred to the inner mitochondrial membrane to continue cardiolipin synthesis. Fourth, magnesium-dependent phosphatidate cytidylyltransferase catalyzes the conversion of PA into CDP-diacylglycerol. Fifth, CDP-diacylglycerol--glycerol-3-phosphate 3-phosphatidyltransferase synthesizes phosphatidylglycerophosphate (PGP). Sixth, phosphatidylglycerophosphatase and protein-tyrosine phosphatase dephosphorylates PGP to form phosphatidylglycerol (PG). Last, cardiolipin synthase catalyzes the synthesis of cardiolipin by transferring a phosphatidyl group from a second CDP-diacylglycerol to PG. It requires a divalent metal cation cofactor.

References:
PMID 3027100, PMID 3755721, PMID 3015943, PMID 1721057, PMID 16682971, PMID 16141072